A KEGG organism pathway
Organism: Salmonella enterica subsp. enterica serovar Enteritidis P125109 (Prokaryotes > Bacteria > Enterobacteria > Salmonella)
Derived from the reference map by orthology, which does not show that the pathway is active here.

Reactions
* Digalactosylceramide => Galactosylceramide. Digalactosylceramide + H2O <=> Galactosylceramide + D-Galactose (R04019, EC 3.2.1.22). Catalysed by alpha-galactosidase: melA (SEN4069).
* alpha-D-Galactosyl-(1->4)-beta-D-galactosyl-(1->4)-beta-D-glucosyl-(1<->1)-ceramide => Lactosylceramide. alpha-D-Galactosyl-(1->4)-beta-D-galactosyl-(1->4)-beta-D-glucosyl-(1<->1)-ceramide + H2O <=> D-Galactose + Lactosylceramide (R03618, EC 3.2.1.22). Catalysed by alpha-galactosidase: melA.

The pathway described above: Sphingolipid metabolism - Salmonella enterica subsp. enterica serovar Enteritidis P125109
KEGG pathway set00600
Class: Metabolism > Lipid metabolism
